One subsystem of JX_bin_36_pep (JianfengLiu1/Biohydrogen_GEMs_iMeta), a genome-scale metabolic model of an organism or community that the file does not name: 10 reactions and 12 genes.
The model file names no subsystems; reactions are grouped by the subsystem or pathway that their identifiers have in BiGG, VMH, KEGG or MetaCyc, so a group may be only a fragment of its pathway.

reaction | equation | compartment | EC | gene rule | PMID
L-arginine transport via ABC system | L-Arginine [extracellular space] + ATP [cytosol] + H2O [cytosol] -> ADP [cytosol] + L-Arginine [cytosol] + H+ [cytosol] + Phosphate [cytosol] | several | 3.6.3.21 | JX_bin_36_GM000109 or JX_bin_36_GM000110 or JX_bin_36_GM001053 or JX_bin_36_GM001527 or JX_bin_36_GM001530 or (JX_bin_36_GM000110 and JX_bin_36_GM001531) | -
L-asparagine transport via ABC system | L-Asparagine [extracellular space] + ATP [cytosol] + H2O [cytosol] -> ADP [cytosol] + L-Asparagine [cytosol] + H+ [cytosol] + Phosphate [cytosol] | several | - | JX_bin_36_GM000109 or JX_bin_36_GM000110 or JX_bin_36_GM001053 or JX_bin_36_GM001527 or JX_bin_36_GM001530 | -
Glycine transport via ABC system | ATP [cytosol] + Glycine [extracellular space] + H2O [cytosol] -> ADP [cytosol] + Glycine [cytosol] + H+ [cytosol] + Phosphate [cytosol] | several | - | JX_bin_36_GM000109 or JX_bin_36_GM000110 or JX_bin_36_GM001053 or JX_bin_36_GM001527 or JX_bin_36_GM001530 | -
L-lysine transport via ABC system | ATP [cytosol] + H2O [cytosol] + L-Lysine [extracellular space] -> ADP [cytosol] + H+ [cytosol] + L-Lysine [cytosol] + Phosphate [cytosol] | several | 3.6.3.21 | JX_bin_36_GM000109 or JX_bin_36_GM000110 or JX_bin_36_GM001053 or JX_bin_36_GM001527 or JX_bin_36_GM001530 | -
NAabc | ATP [cytosol] + H2O [cytosol] + Sodium [extracellular space] -> ADP [cytosol] + H+ [cytosol] + Sodium [cytosol] + Phosphate [cytosol] | several | - | JX_bin_36_GM000908 or JX_bin_36_GM001528 | -
PHEabc | ATP [cytosol] + H2O [cytosol] + L-Phenylalanine [extracellular space] -> ADP [cytosol] + H+ [cytosol] + L-Phenylalanine [cytosol] + Phosphate [cytosol] | several | - | JX_bin_36_GM000109 or JX_bin_36_GM000110 or JX_bin_36_GM001053 or JX_bin_36_GM001527 or JX_bin_36_GM001530 | -
L-serine transport via ABC system | ATP [cytosol] + H2O [cytosol] + L-Serine [extracellular space] -> ADP [cytosol] + H+ [cytosol] + Phosphate [cytosol] + L-Serine [cytosol] | several | - | JX_bin_36_GM000109 or JX_bin_36_GM000110 or JX_bin_36_GM001053 or JX_bin_36_GM001527 or JX_bin_36_GM001530 | -
L-threonine transport via ABC system | ATP [cytosol] + H2O [cytosol] + L-Threonine [extracellular space] -> ADP [cytosol] + H+ [cytosol] + Phosphate [cytosol] + L-Threonine [cytosol] | several | - | JX_bin_36_GM000109 or JX_bin_36_GM000110 or JX_bin_36_GM001053 or JX_bin_36_GM001527 or JX_bin_36_GM001530 or (JX_bin_36_GM001387 and JX_bin_36_GM001388 and JX_bin_36_GM001389 and JX_bin_36_GM001390) | -
TRPabc | ATP [cytosol] + H2O [cytosol] + L-Tryptophan [extracellular space] -> ADP [cytosol] + H+ [cytosol] + Phosphate [cytosol] + L-Tryptophan [cytosol] | several | - | JX_bin_36_GM000109 or JX_bin_36_GM000110 or JX_bin_36_GM001053 or JX_bin_36_GM001527 or JX_bin_36_GM001530 | -
TYRabc | ATP [cytosol] + H2O [cytosol] + L-Tyrosine [extracellular space] -> ADP [cytosol] + H+ [cytosol] + Phosphate [cytosol] + L-Tyrosine [cytosol] | several | - | JX_bin_36_GM000109 or JX_bin_36_GM000110 or JX_bin_36_GM001053 or JX_bin_36_GM001527 or JX_bin_36_GM001530 | -

Genes: JX_bin_36_GM000109, JX_bin_36_GM000110, JX_bin_36_GM001053, JX_bin_36_GM001527, JX_bin_36_GM001530, JX_bin_36_GM001531, JX_bin_36_GM000908, JX_bin_36_GM001528, JX_bin_36_GM001387, JX_bin_36_GM001388, JX_bin_36_GM001389, JX_bin_36_GM001390

Subsystem: ATP-driven transport